One subsystem of iYL1228 strain model KP12771, a genome-scale metabolic model of Klebsiella pneumoniae strain KP12771: 6 reactions and 6 genes.

reaction | equation | compartment | EC | gene rule | PMID
Mannonate oxidoreductase | D-Mannonate + Nicotinamide adenine dinucleotide <=> D-Fructuronate + H+ + Nicotinamide adenine dinucleotide - reduced | cytosol | 1.1.1.57 | ydfI | -
Ribitol transport in via proton symporter | H+ [extracellular space] + Ribitol [extracellular space] => H+ [cytosol] + Ribitol [cytosol] | several | - | KPN_02548 | -
Ribitol dehydrogenase | Nicotinamide adenine dinucleotide + Ribitol <=> H+ + Nicotinamide adenine dinucleotide - reduced + D-Ribulose | cytosol | 1.1.1.56 | KPN_02546 | -
D-ribulokinase (D-ribulose) | ATP C10H12N5O13P3 + D-Ribulose => ADP C10H12N5O10P2 + H+ + D-Ribulose 5-phosphate | cytosol | 2.7.1.16, 2.7.1.47 | KPN_02547 | -
D-arabinitol transport in via proton symporter | D-Arabitol [extracellular space] + H+ [extracellular space] => D-Arabitol [cytosol] + H+ [cytosol] | several | - | KPN_02541 | -
D-arabitol dehydrogenase | D-Arabitol + Nicotinamide adenine dinucleotide <=> H+ + Nicotinamide adenine dinucleotide - reduced + D-Xylulose | cytosol | 1.1.1.11 | KPN_02543 | -

Genes: KPN_02543, ydfI, KPN_02547, KPN_02546, KPN_02548, KPN_02541

Subsystem: Pentose and Glucuronate Interconversions